Carbon fixation pathways in prokaryotes in Mycobacterium sp. (strain JLS)
Subsystem of Path2Models BMID000000141250, a genome-scale metabolic model of Mycobacterium sp. (strain JLS). It holds 35 reactions and 132 genes.
The model assigns no subsystems; reactions are grouped by the KEGG pathway of their KEGG reaction, so a group may be only a fragment of its pathway. Arrows are two-way because the pipeline did not curate directions.

1. Succinate:CoA ligase (ADP-forming) (MNXR4958_i), EC 6.2.1.4, 6.2.1.5
   ADP + phosphate + succinyl-CoA(5-) <=> CoA + succinate(2-) + ATP  (intracellular)
   Genes: Mjls_4706 or Mjls_4707

2. Succinate:(acceptor) oxidoreductase (MNXR55430_i), EC 1.3.5.1, 1.3.99.1
   H(+) + succinate(2-) + FAD <=> H(+) + FADH2 + fumarate(2-)  (intracellular)
   Genes: Mjls_0242 or Mjls_0243 or Mjls_1253 or Mjls_1254 or Mjls_1255 or Mjls_1256

3. (S)-malate hydro-lyase (fumarate-forming) (MNXR2338_i), EC 4.2.1.2
   H2O + fumarate(2-) <=> (S)-malate  (intracellular)
   Genes: Mjls_4353 or MetaCyc_GHV3_4388_MONOMER

4. succinyl-CoA:malate CoA-transferase (MNXR14596_i), EC 2.8.3.-
   succinyl-CoA(5-) + (S)-malate <=> (S)-malyl-CoA + succinate(2-)  (intracellular)
   Genes: Mjls_4706 or Mjls_4707

5. (S)-malate:NAD+ oxidoreductase (MNXR3464_i), EC 1.1.1.299, 1.1.1.37, 1.1.1.38
   H(+) + NADH(2-) + oxaloacetate <=> NAD(+) + (S)-malate  (intracellular)
   Genes: MetaCyc_GHV3_373_MONOMER

6. (S)-3-Hydroxybutanoyl-CoA:NAD+ oxidoreductase (MNXR2899_i), EC 1.1.1.157, 1.1.1.211, 1.1.1.35
   H(+) + NADH(2-) + acetoacetyl-CoA(4-) <=> (S)-3-hydroxybutanoyl-CoA(4-) + NAD(+)  (intracellular)
   Genes: Mjls_4875 or Mjls_0630

7. (S)-3-Hydroxybutanoyl-CoA hydro-lyase (MNXR1863_i), EC 4.2.1.-, 4.2.1.116, 4.2.1.17, 4.2.1.55
   H2O + crotonoyl-CoA(4-) <=> (S)-3-hydroxybutanoyl-CoA(4-)  (intracellular)
   Genes: Mjls_0606 or Mjls_0918 or Mjls_1004 or Mjls_1006 or Mjls_1752 or Mjls_1839 or Mjls_2071 or Mjls_2482 or Mjls_3628 or Mjls_4150 or Mjls_4299 or Mjls_4386 or Mjls_4387 or Mjls_4689 or Mjls_4812 or Mjls_4875 or Mjls_4990 or Mjls_5010 or Mjls_5068 or Mjls_5367 or MetaCyc_GHV3_170_MONOMER or MetaCyc_GHV3_337_MONOMER or MetaCyc_GHV3_1754_MONOMER or MetaCyc_GHV3_1755_MONOMER or MetaCyc_GHV3_1758_MONOMER or MetaCyc_GHV3_1888_MONOMER or MetaCyc_GHV3_2708_MONOMER or MetaCyc_GHV3_2804_MONOMER or MetaCyc_GHV3_3240_MONOMER or MetaCyc_GHV3_3570_MONOMER or MetaCyc_GHV3_3805_MONOMER or MetaCyc_GHV3_4109_MONOMER or MetaCyc_GHV3_4185_MONOMER or MetaCyc_GHV3_4192_MONOMER or MetaCyc_GHV3_4344_MONOMER or MetaCyc_GHV3_4819_MONOMER

8. 5-methyltetrahydrofolate:NAD+ oxidoreductase (MNXR3644_i), EC 1.5.1.20
   H(+) + NADH(2-) + (6R)-5,10-methylenetetrahydrofolate <=> 5-methyltetrahydrofolate(2-) + NAD(+)  (intracellular)
   Genes: MetaCyc_GHV3_1524_MONOMER

9. isocitrate hydro-lyase (cis-aconitate-forming) (MNXR30609_i), EC 4.2.1.3
   H2O + cis-aconitate(3-) <=> isocitrate(3-)  (intracellular)
   Genes: Mjls_2486

10. Isocitrate:NADP+ oxidoreductase (decarboxylating) (MNXR31729_i), EC 1.1.1.42
   CO(2) + 2-oxoglutarate + NADPH <=> NADP(+) + isocitrate(3-)  (intracellular)
   Genes: Mjls_1236

11. 3-oxopropanoate:NADP+ oxidoreductase (CoA-malonylating) (MNXR8994_i), EC 1.2.1.-, 1.2.1.18, 1.2.1.75
   H(+) + malonyl-CoA(5-) + NADPH <=> CoA + 3-oxopropanoate + NADP(+)  (intracellular)
   Genes: Mjls_0337 or Mjls_1091

12. 3-hydroxypropionate:NADP+ oxidoreductase (MNXR8993_i), EC 1.1.1.-, 1.1.1.298
   H(+) + 3-oxopropanoate + NADPH <=> NADP(+) + 3-hydroxypropanoate  (intracellular)

13. 5,10-methylenetetrahydrofolate:NADP+ oxidoreductase (MNXR3642_i), EC 1.5.1.5
   (6R)-5,10-methylenetetrahydrofolate + NADP(+) <=> (6R)-5,10-methenyltetrahydrofolate + NADPH  (intracellular)
   Genes: Mjls_1231 or MetaCyc_GHV3_1237_MONOMER

14. 5,10-Methenyltetrahydrofolate 5-hydrolase (decyclizing) (MNXR3641_i), EC 3.5.4.9, 6.3.4.3
   H2O + (6R)-5,10-methenyltetrahydrofolate <=> H(+) + 10-formyltetrahydrofolate(2-)  (intracellular)
   Genes: Mjls_1231 or MetaCyc_GHV3_1237_MONOMER

15. Formate:tetrahydrofolate ligase (ADP-forming) (MNXR2319_i), EC 3.5.4.9, 6.3.4.3
   ATP + formate + (6S)-5,6,7,8-tetrahydrofolate <=> 10-formyltetrahydrofolate(2-) + ADP + phosphate  (intracellular)
   Genes: Mjls_0513 or Mjls_4699 or Mjls_4700

16. formate:NADP+ oxidoreductase (MNXR6148_i), EC 1.2.1.2, 1.2.1.43
   formate + NADP(+) <=> CO(2) + NADPH  (intracellular)
   Genes: Mjls_1990 or Mjls_2751 or Mjls_3956 or Mjls_5599 or Mjls_5600 or Mjls_5601

17. 2-oxoglutarate:ferredoxin oxidoreductase (decarboxylating) (MNXR3972_i), EC 1.2.7.3
   2 H(+) + CO(2) + 2 reduced ferredoxin + succinyl-CoA(5-) <=> CoA + 2 oxidized ferredoxin + 2-oxoglutarate  (intracellular)
   Genes: Mjls_3571 or Mjls_3572 or Mjls_0624 or Mjls_1276 or Mjls_3324

18. carbon-monoxide,water:ferredoxin oxidoreductase (MNXR8397_i), EC 1.2.7.4
   CO(2) + reduced ferredoxin <=> oxidized ferredoxin + H2O + carbon monoxide(1+)  (intracellular)
   Genes: Mjls_0478 or Mjls_0479 or Mjls_0480 or Mjls_4985

19. pyruvate:ferredoxin 2-oxidoreductase (CoA-acetylating) (MNXR56605_i), EC 1.2.7.-, 1.2.7.1
   H(+) + CO(2) + reduced ferredoxin + acetyl-CoA(4-) <=> CoA + oxidized ferredoxin + pyruvate  (intracellular)
   Genes: Mjls_0624 or Mjls_1119 or Mjls_1120 or Mjls_1121 or Mjls_1276 or Mjls_3373 or Mjls_3629 or Mjls_3630 or Mjls_3631 or Mjls_5233

20. Pyruvate:carbon-dioxide ligase (ADP-forming) (MNXR4112_i), EC 6.4.1.1
   pyruvate + ATP + bicarbonate <=> H(+) + oxaloacetate + ADP + phosphate  (intracellular)
   Genes: Mjls_1923 or Mjls_4687 or MetaCyc_GHV3_1934_MONOMER or MetaCyc_GHV3_4725_MONOMER

21. phosphate:oxaloacetate carboxy-lyase (adding phosphate;phosphoenolpyruvate-forming) (MNXR4381_i), EC 4.1.1.31
   H(+) + oxaloacetate + phosphate <=> CO(2) + H2O + phosphoenolpyruvate  (intracellular)
   Genes: Mjls_2448 or Mjls_0165

22. ATP:pyruvate,phosphate phosphotransferase (MNXR4389_i), EC 2.7.9.1
   pyruvate + ATP + phosphate <=> H(+) + diphosphate(3-) + AMP + phosphoenolpyruvate  (intracellular)
   Genes: Mjls_4099 or MetaCyc_GHV3_4134_MONOMER

23. ATP:pyruvate,water phosphotransferase (MNXR4414_i), EC 2.7.9.2
   H2O + pyruvate + ATP <=> 2 H(+) + AMP + phosphoenolpyruvate + phosphate  (intracellular)
   Genes: Mjls_3417 or Mjls_0371 or Mjls_3058 or MetaCyc_GHV3_3440_MONOMER

24. Acetate:CoA ligase (AMP-forming) (MNXR453_i), EC 6.2.1.1
   diphosphate(3-) + AMP + acetyl-CoA(4-) <=> CoA + acetate + ATP  (intracellular)
   Genes: Mjls_4819 or Mjls_5196 or MetaCyc_GHV3_5129_MONOMER or MetaCyc_GHV3_5241_MONOMER

25. ATP:acetate phosphotransferase (MNXR390_i), EC 2.7.2.1, 2.7.2.15
   acetyl phosphate(2-) + ADP <=> acetate + ATP  (intracellular)
   Genes: Mjls_0528 or MetaCyc_GHV3_532_MONOMER

26. acetyl-CoA:oxaloacetate C-acetyltransferase [(pro-S)-carboxymethyl-forming, ADP-phosphorylating] (MNXR389_i), EC 2.3.3.8, 4.1.3.6
   CoA + citrate + ATP <=> acetyl-CoA(4-) + oxaloacetate + ADP + phosphate  (intracellular)
   Genes: Mjls_4838 or Mjls_4841 or Mjls_3632 or Mjls_4000 or Mjls_5584

27. Acetyl-CoA:acetyl-CoA C-acetyltransferase (MNXR341_i), EC 2.3.1.16, 2.3.1.9
   CoA + acetoacetyl-CoA(4-) <=> 2 acetyl-CoA(4-)  (intracellular)
   Genes: Mjls_0231 or Mjls_1739 or Mjls_1750 or Mjls_2819 or Mjls_3119 or Mjls_3235 or Mjls_3800 or Mjls_3850 or Mjls_4110 or Mjls_4383 or Mjls_4705 or Mjls_4876 or Mjls_5018 or Mjls_5063 or Mjls_5075

28. acetyl-CoA:phosphate acetyltransferase (MNXR4502_i), EC 2.3.1.8
   CoA + acetyl phosphate(2-) <=> acetyl-CoA(4-) + phosphate  (intracellular)
   Genes: Mjls_0527 or MetaCyc_GHV3_531_MONOMER

29. Acetyl-CoA:carbon-dioxide ligase (ADP-forming) (MNXR358_i), EC 6.4.1.2
   H(+) + malonyl-CoA(5-) + ADP + phosphate <=> acetyl-CoA(4-) + ATP + bicarbonate  (intracellular)
   Genes: Mjls_4813 or Mjls_1325 or Mjls_3635

30. Propanoyl-CoA:carbon-dioxide ligase (ADP-forming) (MNXR4384_i), EC 6.4.1.3
   H(+) + (S)-methylmalonyl-CoA(5-) + ADP + phosphate <=> ATP + bicarbonate + propionyl-CoA(4-)  (intracellular)
   Genes: Mjls_1330

31. citrate hydro-lyase (cis-aconitate-forming) (MNXR443_i), EC 4.2.1.3, 4.2.1.4
   H2O + cis-aconitate(3-) <=> citrate  (intracellular)
   Genes: Mjls_2486 or MetaCyc_GHV3_2500_MONOMER

32. (R)-Methylmalonyl-CoA CoA-carbonylmutase (MNXR3604_i), EC 5.4.99.2
   succinyl-CoA(5-) <=> (R)-methylmalonyl-CoA(5-)  (intracellular)
   Genes: Mjls_3133 or Mjls_3134 or Mjls_3811 or Mjls_3812

33. Methylmalonyl-CoA epimerase (MNXR3601_i), EC 5.1.99.1
   (R)-methylmalonyl-CoA(5-) <=> (S)-methylmalonyl-CoA(5-)  (intracellular)
   Genes: Mjls_3851

34. 3-Hydroxypropionyl-CoA hydro-lyase (MNXR4458_i), EC 4.2.1.116, 4.2.1.17
   H2O + acryloyl-CoA(4-) <=> 3-hydroxypropanoyl-CoA(4-)  (intracellular)
   Genes: Mjls_0606 or Mjls_0918 or Mjls_1004 or Mjls_1006 or Mjls_1752 or Mjls_1839 or Mjls_2071 or Mjls_2482 or Mjls_3628 or Mjls_4150 or Mjls_4299 or Mjls_4386 or Mjls_4387 or Mjls_4689 or Mjls_4812 or Mjls_4875 or Mjls_4990 or Mjls_5010 or Mjls_5068 or Mjls_5367

35. mesaconyl-CoA C1,C4-CoA-mutase (MNXR61083_i), EC 2.8.3.-
   mesaconyl-C4-CoA <=> mesaconyl-C1-CoA  (intracellular)
   Genes: Mjls_1957

Genes: Mjls_4819, Mjls_5196, MetaCyc_GHV3_5129_MONOMER, MetaCyc_GHV3_5241_MONOMER, Mjls_3571, Mjls_3572, Mjls_0624, Mjls_1276, Mjls_3324, Mjls_4706, Mjls_4707, Mjls_4353, MetaCyc_GHV3_4388_MONOMER, Mjls_2486, MetaCyc_GHV3_2500_MONOMER, Mjls_1923, Mjls_4687, MetaCyc_GHV3_1934_MONOMER, MetaCyc_GHV3_4725_MONOMER, Mjls_4875, Mjls_0630, Mjls_0606, Mjls_0918, Mjls_1004, Mjls_1006, Mjls_1752, Mjls_1839, Mjls_2071, Mjls_2482, Mjls_3628, Mjls_4150, Mjls_4299, Mjls_4386, Mjls_4387, Mjls_4689, Mjls_4812, Mjls_4990, Mjls_5010, Mjls_5068, Mjls_5367, MetaCyc_GHV3_170_MONOMER, MetaCyc_GHV3_337_MONOMER, MetaCyc_GHV3_1754_MONOMER, MetaCyc_GHV3_1755_MONOMER, MetaCyc_GHV3_1758_MONOMER, MetaCyc_GHV3_1888_MONOMER, MetaCyc_GHV3_2708_MONOMER, MetaCyc_GHV3_2804_MONOMER, MetaCyc_GHV3_3240_MONOMER, MetaCyc_GHV3_3570_MONOMER, MetaCyc_GHV3_3805_MONOMER, MetaCyc_GHV3_4109_MONOMER, MetaCyc_GHV3_4185_MONOMER, MetaCyc_GHV3_4192_MONOMER, MetaCyc_GHV3_4344_MONOMER, MetaCyc_GHV3_4819_MONOMER, Mjls_0231, Mjls_1739, Mjls_1750, Mjls_2819, Mjls_3119, Mjls_3235, Mjls_3800, Mjls_3850, Mjls_4110, Mjls_4383, Mjls_4705, Mjls_4876, Mjls_5018, Mjls_5063, Mjls_5075, Mjls_3133, Mjls_3134, Mjls_3811, Mjls_3812, Mjls_3851, Mjls_1330, Mjls_0527, MetaCyc_GHV3_531_MONOMER, Mjls_0528, MetaCyc_GHV3_532_MONOMER, Mjls_1236, Mjls_2448, Mjls_0165, Mjls_4099, MetaCyc_GHV3_4134_MONOMER, Mjls_3417, Mjls_0371, Mjls_3058, MetaCyc_GHV3_3440_MONOMER, Mjls_4813, Mjls_1325, Mjls_3635, Mjls_0337, Mjls_1091, Mjls_0242, Mjls_0243, Mjls_1253, Mjls_1254, Mjls_1255, Mjls_1256, Mjls_1231, MetaCyc_GHV3_1237_MONOMER, Mjls_0478, Mjls_0479, Mjls_0480, Mjls_4985, Mjls_0513, Mjls_4699, Mjls_4700, Mjls_1119, Mjls_1120, Mjls_1121, Mjls_3373, Mjls_3629, Mjls_3630, Mjls_3631, Mjls_5233, Mjls_4838, Mjls_4841, Mjls_3632, Mjls_4000, Mjls_5584, Mjls_1957, Mjls_1990, Mjls_2751, Mjls_3956, Mjls_5599, Mjls_5600, Mjls_5601, MetaCyc_GHV3_1524_MONOMER, MetaCyc_GHV3_373_MONOMER